Estrogen metabolism in Homo sapiens (part 2 of 4)
Subsystem of ecModel_batch (SysBioChalmers/EnzymeConstrained_humanModels), a genome-scale metabolic model of Homo sapiens. It holds 800 reactions and 32 genes.

- 2.8935e-08 prot_P21266 [extracellular] + pmet_HMR_2106_REV [cytosol] => 17beta-estradiol-2,3-quinone [cytosol] + GSH [cytosol]. (reversible) (No7), encoded by GSTM3.
- 2.8935e-08 prot_O14880 [extracellular] + pmet_HMR_2106_REV [cytosol] => 17beta-estradiol-2,3-quinone [cytosol] + GSH [cytosol]. (reversible) (No8), encoded by MGST3.
- 2.8935e-08 prot_P78417 [extracellular] + pmet_HMR_2106_REV [cytosol] => 17beta-estradiol-2,3-quinone [cytosol] + GSH [cytosol]. (reversible) (No9), encoded by GSTO1.
- 2.8935e-08 prot_Q03013 [extracellular] + pmet_HMR_2106_REV [cytosol] => 17beta-estradiol-2,3-quinone [cytosol] + GSH [cytosol]. (reversible) (No10), encoded by GSTM4.
- 2.8935e-08 prot_O15217 [extracellular] + pmet_HMR_2106_REV [cytosol] => 17beta-estradiol-2,3-quinone [cytosol] + GSH [cytosol]. (reversible) (No11), encoded by GSTA4.
- 2.8935e-08 prot_Q9Y2Q3 [extracellular] + pmet_HMR_2106_REV [cytosol] => 17beta-estradiol-2,3-quinone [cytosol] + GSH [cytosol]. (reversible) (No12), encoded by GSTK1.
- 2.8935e-08 prot_P28161 [extracellular] + pmet_HMR_2106_REV [cytosol] => 17beta-estradiol-2,3-quinone [cytosol] + GSH [cytosol]. (reversible) (No13), encoded by GSTM2.
- 2.0276e-07 prot_P09211 [extracellular] + pmet_HMR_2106 [cytosol] => 2-hydroxy-17beta-estradiol-4-S-glutathione [cytosol]. (No2), encoded by GSTP1.
- 2.0276e-07 prot_Q99735 [extracellular] + pmet_HMR_2106 [cytosol] => 2-hydroxy-17beta-estradiol-4-S-glutathione [cytosol]. (No3), encoded by MGST2.
- 2.0276e-07 prot_O43708 [extracellular] + pmet_HMR_2106 [cytosol] => 2-hydroxy-17beta-estradiol-4-S-glutathione [cytosol]. (No4), encoded by GSTZ1.
- 2.0276e-07 prot_P0CG30 [extracellular] + pmet_HMR_2106 [cytosol] => 2-hydroxy-17beta-estradiol-4-S-glutathione [cytosol]. (No5), encoded by GSTT2B.
- 2.0276e-07 prot_P09488 [extracellular] + pmet_HMR_2106 [cytosol] => 2-hydroxy-17beta-estradiol-4-S-glutathione [cytosol]. (No6), encoded by GSTM1.
- 2.0276e-07 prot_P21266 [extracellular] + pmet_HMR_2106 [cytosol] => 2-hydroxy-17beta-estradiol-4-S-glutathione [cytosol]. (No7), encoded by GSTM3.
- 2.0276e-07 prot_O14880 [extracellular] + pmet_HMR_2106 [cytosol] => 2-hydroxy-17beta-estradiol-4-S-glutathione [cytosol]. (No8), encoded by MGST3.
- 2.0276e-07 prot_P78417 [extracellular] + pmet_HMR_2106 [cytosol] => 2-hydroxy-17beta-estradiol-4-S-glutathione [cytosol]. (No9), encoded by GSTO1.
- 2.0276e-07 prot_Q03013 [extracellular] + pmet_HMR_2106 [cytosol] => 2-hydroxy-17beta-estradiol-4-S-glutathione [cytosol]. (No10), encoded by GSTM4.
- 2.0276e-07 prot_O15217 [extracellular] + pmet_HMR_2106 [cytosol] => 2-hydroxy-17beta-estradiol-4-S-glutathione [cytosol]. (No11), encoded by GSTA4.
- 2.0276e-07 prot_Q9Y2Q3 [extracellular] + pmet_HMR_2106 [cytosol] => 2-hydroxy-17beta-estradiol-4-S-glutathione [cytosol]. (No12), encoded by GSTK1.
- 2.0276e-07 prot_P28161 [extracellular] + pmet_HMR_2106 [cytosol] => 2-hydroxy-17beta-estradiol-4-S-glutathione [cytosol]. (No13), encoded by GSTM2.
- 2.8935e-08 prot_P09211 [extracellular] + pmet_HMR_2095_REV [cytosol] => 17beta-estradiol-3,4-quinone [cytosol] + GSH [cytosol]. (reversible) (No2), encoded by GSTP1.
- 2.8935e-08 prot_Q99735 [extracellular] + pmet_HMR_2095_REV [cytosol] => 17beta-estradiol-3,4-quinone [cytosol] + GSH [cytosol]. (reversible) (No3), encoded by MGST2.
- 2.8935e-08 prot_O43708 [extracellular] + pmet_HMR_2095_REV [cytosol] => 17beta-estradiol-3,4-quinone [cytosol] + GSH [cytosol]. (reversible) (No4), encoded by GSTZ1.
- 2.8935e-08 prot_P0CG30 [extracellular] + pmet_HMR_2095_REV [cytosol] => 17beta-estradiol-3,4-quinone [cytosol] + GSH [cytosol]. (reversible) (No5), encoded by GSTT2B.
- 2.8935e-08 prot_P09488 [extracellular] + pmet_HMR_2095_REV [cytosol] => 17beta-estradiol-3,4-quinone [cytosol] + GSH [cytosol]. (reversible) (No6), encoded by GSTM1.
- 2.8935e-08 prot_P21266 [extracellular] + pmet_HMR_2095_REV [cytosol] => 17beta-estradiol-3,4-quinone [cytosol] + GSH [cytosol]. (reversible) (No7), encoded by GSTM3.
- 2.8935e-08 prot_O14880 [extracellular] + pmet_HMR_2095_REV [cytosol] => 17beta-estradiol-3,4-quinone [cytosol] + GSH [cytosol]. (reversible) (No8), encoded by MGST3.
- 2.8935e-08 prot_P78417 [extracellular] + pmet_HMR_2095_REV [cytosol] => 17beta-estradiol-3,4-quinone [cytosol] + GSH [cytosol]. (reversible) (No9), encoded by GSTO1.
- 2.8935e-08 prot_Q03013 [extracellular] + pmet_HMR_2095_REV [cytosol] => 17beta-estradiol-3,4-quinone [cytosol] + GSH [cytosol]. (reversible) (No10), encoded by GSTM4.
- 2.8935e-08 prot_O15217 [extracellular] + pmet_HMR_2095_REV [cytosol] => 17beta-estradiol-3,4-quinone [cytosol] + GSH [cytosol]. (reversible) (No11), encoded by GSTA4.
- 2.8935e-08 prot_Q9Y2Q3 [extracellular] + pmet_HMR_2095_REV [cytosol] => 17beta-estradiol-3,4-quinone [cytosol] + GSH [cytosol]. (reversible) (No12), encoded by GSTK1.
- 2.8935e-08 prot_P28161 [extracellular] + pmet_HMR_2095_REV [cytosol] => 17beta-estradiol-3,4-quinone [cytosol] + GSH [cytosol]. (reversible) (No13), encoded by GSTM2.
- 2.0276e-07 prot_P09211 [extracellular] + pmet_HMR_2095 [cytosol] => 4-hydroxy-17beta-estradiol-2-S-glutathione [cytosol]. (No2), encoded by GSTP1.
- 2.0276e-07 prot_Q99735 [extracellular] + pmet_HMR_2095 [cytosol] => 4-hydroxy-17beta-estradiol-2-S-glutathione [cytosol]. (No3), encoded by MGST2.
- 2.0276e-07 prot_O43708 [extracellular] + pmet_HMR_2095 [cytosol] => 4-hydroxy-17beta-estradiol-2-S-glutathione [cytosol]. (No4), encoded by GSTZ1.
- 2.0276e-07 prot_P0CG30 [extracellular] + pmet_HMR_2095 [cytosol] => 4-hydroxy-17beta-estradiol-2-S-glutathione [cytosol]. (No5), encoded by GSTT2B.
- 2.0276e-07 prot_P09488 [extracellular] + pmet_HMR_2095 [cytosol] => 4-hydroxy-17beta-estradiol-2-S-glutathione [cytosol]. (No6), encoded by GSTM1.
- 2.0276e-07 prot_P21266 [extracellular] + pmet_HMR_2095 [cytosol] => 4-hydroxy-17beta-estradiol-2-S-glutathione [cytosol]. (No7), encoded by GSTM3.
- 2.0276e-07 prot_O14880 [extracellular] + pmet_HMR_2095 [cytosol] => 4-hydroxy-17beta-estradiol-2-S-glutathione [cytosol]. (No8), encoded by MGST3.
- 2.0276e-07 prot_P78417 [extracellular] + pmet_HMR_2095 [cytosol] => 4-hydroxy-17beta-estradiol-2-S-glutathione [cytosol]. (No9), encoded by GSTO1.
- 2.0276e-07 prot_Q03013 [extracellular] + pmet_HMR_2095 [cytosol] => 4-hydroxy-17beta-estradiol-2-S-glutathione [cytosol]. (No10), encoded by GSTM4.
- 2.0276e-07 prot_O15217 [extracellular] + pmet_HMR_2095 [cytosol] => 4-hydroxy-17beta-estradiol-2-S-glutathione [cytosol]. (No11), encoded by GSTA4.
- 2.0276e-07 prot_Q9Y2Q3 [extracellular] + pmet_HMR_2095 [cytosol] => 4-hydroxy-17beta-estradiol-2-S-glutathione [cytosol]. (No12), encoded by GSTK1.
- 2.0276e-07 prot_P28161 [extracellular] + pmet_HMR_2095 [cytosol] => 4-hydroxy-17beta-estradiol-2-S-glutathione [cytosol]. (No13), encoded by GSTM2.
- 2.8935e-08 prot_P09211 [extracellular] + pmet_HMR_2072 [cytosol] => estrone-2,3-quinone [cytosol] + GSH [cytosol]. (No2), encoded by GSTP1.
- 2.8935e-08 prot_Q99735 [extracellular] + pmet_HMR_2072 [cytosol] => estrone-2,3-quinone [cytosol] + GSH [cytosol]. (No3), encoded by MGST2.
- 2.8935e-08 prot_O43708 [extracellular] + pmet_HMR_2072 [cytosol] => estrone-2,3-quinone [cytosol] + GSH [cytosol]. (No4), encoded by GSTZ1.
- 2.8935e-08 prot_P0CG30 [extracellular] + pmet_HMR_2072 [cytosol] => estrone-2,3-quinone [cytosol] + GSH [cytosol]. (No5), encoded by GSTT2B.
- 2.8935e-08 prot_P09488 [extracellular] + pmet_HMR_2072 [cytosol] => estrone-2,3-quinone [cytosol] + GSH [cytosol]. (No6), encoded by GSTM1.
- 2.8935e-08 prot_P21266 [extracellular] + pmet_HMR_2072 [cytosol] => estrone-2,3-quinone [cytosol] + GSH [cytosol]. (No7), encoded by GSTM3.
- 2.8935e-08 prot_O14880 [extracellular] + pmet_HMR_2072 [cytosol] => estrone-2,3-quinone [cytosol] + GSH [cytosol]. (No8), encoded by MGST3.
- 2.8935e-08 prot_P78417 [extracellular] + pmet_HMR_2072 [cytosol] => estrone-2,3-quinone [cytosol] + GSH [cytosol]. (No9), encoded by GSTO1.
- 2.8935e-08 prot_Q03013 [extracellular] + pmet_HMR_2072 [cytosol] => estrone-2,3-quinone [cytosol] + GSH [cytosol]. (No10), encoded by GSTM4.
- 2.8935e-08 prot_O15217 [extracellular] + pmet_HMR_2072 [cytosol] => estrone-2,3-quinone [cytosol] + GSH [cytosol]. (No11), encoded by GSTA4.
- 2.8935e-08 prot_Q9Y2Q3 [extracellular] + pmet_HMR_2072 [cytosol] => estrone-2,3-quinone [cytosol] + GSH [cytosol]. (No12), encoded by GSTK1.
- 2.8935e-08 prot_P28161 [extracellular] + pmet_HMR_2072 [cytosol] => estrone-2,3-quinone [cytosol] + GSH [cytosol]. (No13), encoded by GSTM2.
- 2.0276e-07 prot_P09211 [extracellular] + pmet_HMR_2072_REV [cytosol] => 2-hydroxyestrone-4-S-glutathione [cytosol]. (reversible) (No2), encoded by GSTP1.
- 2.0276e-07 prot_Q99735 [extracellular] + pmet_HMR_2072_REV [cytosol] => 2-hydroxyestrone-4-S-glutathione [cytosol]. (reversible) (No3), encoded by MGST2.
- 2.0276e-07 prot_O43708 [extracellular] + pmet_HMR_2072_REV [cytosol] => 2-hydroxyestrone-4-S-glutathione [cytosol]. (reversible) (No4), encoded by GSTZ1.
- 2.0276e-07 prot_P0CG30 [extracellular] + pmet_HMR_2072_REV [cytosol] => 2-hydroxyestrone-4-S-glutathione [cytosol]. (reversible) (No5), encoded by GSTT2B.
- 2.0276e-07 prot_P09488 [extracellular] + pmet_HMR_2072_REV [cytosol] => 2-hydroxyestrone-4-S-glutathione [cytosol]. (reversible) (No6), encoded by GSTM1.
- 2.0276e-07 prot_P21266 [extracellular] + pmet_HMR_2072_REV [cytosol] => 2-hydroxyestrone-4-S-glutathione [cytosol]. (reversible) (No7), encoded by GSTM3.
- 2.0276e-07 prot_O14880 [extracellular] + pmet_HMR_2072_REV [cytosol] => 2-hydroxyestrone-4-S-glutathione [cytosol]. (reversible) (No8), encoded by MGST3.
- 2.0276e-07 prot_P78417 [extracellular] + pmet_HMR_2072_REV [cytosol] => 2-hydroxyestrone-4-S-glutathione [cytosol]. (reversible) (No9), encoded by GSTO1.
- 2.0276e-07 prot_Q03013 [extracellular] + pmet_HMR_2072_REV [cytosol] => 2-hydroxyestrone-4-S-glutathione [cytosol]. (reversible) (No10), encoded by GSTM4.
- 2.0276e-07 prot_O15217 [extracellular] + pmet_HMR_2072_REV [cytosol] => 2-hydroxyestrone-4-S-glutathione [cytosol]. (reversible) (No11), encoded by GSTA4.
- 2.0276e-07 prot_Q9Y2Q3 [extracellular] + pmet_HMR_2072_REV [cytosol] => 2-hydroxyestrone-4-S-glutathione [cytosol]. (reversible) (No12), encoded by GSTK1.
- 2.0276e-07 prot_P28161 [extracellular] + pmet_HMR_2072_REV [cytosol] => 2-hydroxyestrone-4-S-glutathione [cytosol]. (reversible) (No13), encoded by GSTM2.
- 2.8935e-08 prot_P09211 [extracellular] + pmet_HMR_2068 [cytosol] => estrone-2,3-quinone [cytosol] + GSH [cytosol]. (No2), encoded by GSTP1.
- 2.8935e-08 prot_Q99735 [extracellular] + pmet_HMR_2068 [cytosol] => estrone-2,3-quinone [cytosol] + GSH [cytosol]. (No3), encoded by MGST2.
- 2.8935e-08 prot_O43708 [extracellular] + pmet_HMR_2068 [cytosol] => estrone-2,3-quinone [cytosol] + GSH [cytosol]. (No4), encoded by GSTZ1.
- 2.8935e-08 prot_P0CG30 [extracellular] + pmet_HMR_2068 [cytosol] => estrone-2,3-quinone [cytosol] + GSH [cytosol]. (No5), encoded by GSTT2B.
- 2.8935e-08 prot_P09488 [extracellular] + pmet_HMR_2068 [cytosol] => estrone-2,3-quinone [cytosol] + GSH [cytosol]. (No6), encoded by GSTM1.
- 2.8935e-08 prot_P21266 [extracellular] + pmet_HMR_2068 [cytosol] => estrone-2,3-quinone [cytosol] + GSH [cytosol]. (No7), encoded by GSTM3.
- 2.8935e-08 prot_O14880 [extracellular] + pmet_HMR_2068 [cytosol] => estrone-2,3-quinone [cytosol] + GSH [cytosol]. (No8), encoded by MGST3.
- 2.8935e-08 prot_P78417 [extracellular] + pmet_HMR_2068 [cytosol] => estrone-2,3-quinone [cytosol] + GSH [cytosol]. (No9), encoded by GSTO1.
- 2.8935e-08 prot_Q03013 [extracellular] + pmet_HMR_2068 [cytosol] => estrone-2,3-quinone [cytosol] + GSH [cytosol]. (No10), encoded by GSTM4.
- 2.8935e-08 prot_O15217 [extracellular] + pmet_HMR_2068 [cytosol] => estrone-2,3-quinone [cytosol] + GSH [cytosol]. (No11), encoded by GSTA4.
- 2.8935e-08 prot_Q9Y2Q3 [extracellular] + pmet_HMR_2068 [cytosol] => estrone-2,3-quinone [cytosol] + GSH [cytosol]. (No12), encoded by GSTK1.
- 2.8935e-08 prot_P28161 [extracellular] + pmet_HMR_2068 [cytosol] => estrone-2,3-quinone [cytosol] + GSH [cytosol]. (No13), encoded by GSTM2.
- 2-hydroxyestrone-1-S-glutathione => pmet_HMR_2069 in the mitochondria. (arm), encoded by MGST1 or GSTP1 or MGST2 or GSTT2 or GSTZ1 or GSTT2B or GSTM1 or GSTM3 or MGST3 or GSTO1 or GSTM4 or GSTA4 or GSTK1 or GSTM2.
- 2.8935e-08 prot_P10620 [extracellular] + pmet_HMR_2069 [mitochondria] => estrone-2,3-quinone [mitochondria] + GSH [mitochondria]. (No1), encoded by MGST1.
- estrone-2,3-quinone + GSH => pmet_HMR_2069_REV in the mitochondria. (reversible) (arm), encoded by MGST1 or GSTP1 or MGST2 or GSTT2 or GSTZ1 or GSTT2B or GSTM1 or GSTM3 or MGST3 or GSTO1 or GSTM4 or GSTA4 or GSTK1 or GSTM2.
- 2.0276e-07 prot_P10620 [extracellular] + pmet_HMR_2069_REV [mitochondria] => 2-hydroxyestrone-1-S-glutathione [mitochondria]. (reversible) (No1), encoded by MGST1.
- 2.0276e-07 prot_P09211 [extracellular] + pmet_HMR_2069_REV [mitochondria] => 2-hydroxyestrone-1-S-glutathione [mitochondria]. (reversible) (No2), encoded by GSTP1.
- 2.0276e-07 prot_Q99735 [extracellular] + pmet_HMR_2069_REV [mitochondria] => 2-hydroxyestrone-1-S-glutathione [mitochondria]. (reversible) (No3), encoded by MGST2.
- 2.0276e-07 prot_O43708 [extracellular] + pmet_HMR_2069_REV [mitochondria] => 2-hydroxyestrone-1-S-glutathione [mitochondria]. (reversible) (No4), encoded by GSTZ1.
- 2.0276e-07 prot_P0CG30 [extracellular] + pmet_HMR_2069_REV [mitochondria] => 2-hydroxyestrone-1-S-glutathione [mitochondria]. (reversible) (No5), encoded by GSTT2B.
- 2.0276e-07 prot_P09488 [extracellular] + pmet_HMR_2069_REV [mitochondria] => 2-hydroxyestrone-1-S-glutathione [mitochondria]. (reversible) (No6), encoded by GSTM1.
- 2.0276e-07 prot_P21266 [extracellular] + pmet_HMR_2069_REV [mitochondria] => 2-hydroxyestrone-1-S-glutathione [mitochondria]. (reversible) (No7), encoded by GSTM3.
- 2.0276e-07 prot_O14880 [extracellular] + pmet_HMR_2069_REV [mitochondria] => 2-hydroxyestrone-1-S-glutathione [mitochondria]. (reversible) (No8), encoded by MGST3.
- 2.0276e-07 prot_P78417 [extracellular] + pmet_HMR_2069_REV [mitochondria] => 2-hydroxyestrone-1-S-glutathione [mitochondria]. (reversible) (No9), encoded by GSTO1.
- 2.0276e-07 prot_Q03013 [extracellular] + pmet_HMR_2069_REV [mitochondria] => 2-hydroxyestrone-1-S-glutathione [mitochondria]. (reversible) (No10), encoded by GSTM4.
- 2.0276e-07 prot_O15217 [extracellular] + pmet_HMR_2069_REV [mitochondria] => 2-hydroxyestrone-1-S-glutathione [mitochondria]. (reversible) (No11), encoded by GSTA4.
- 2.0276e-07 prot_Q9Y2Q3 [extracellular] + pmet_HMR_2069_REV [mitochondria] => 2-hydroxyestrone-1-S-glutathione [mitochondria]. (reversible) (No12), encoded by GSTK1.
- 2.0276e-07 prot_P28161 [extracellular] + pmet_HMR_2069_REV [mitochondria] => 2-hydroxyestrone-1-S-glutathione [mitochondria]. (reversible) (No13), encoded by GSTM2.
- estrone-2,3-quinone + GSH => pmet_HMR_2073_REV in the mitochondria. (reversible) (arm), encoded by MGST1 or GSTP1 or MGST2 or GSTT2 or GSTZ1 or GSTT2B or GSTM1 or GSTM3 or MGST3 or GSTO1 or GSTM4 or GSTA4 or GSTK1 or GSTM2.
- 2.0276e-07 prot_P10620 [extracellular] + pmet_HMR_2073_REV [mitochondria] => 2-hydroxyestrone-4-S-glutathione [mitochondria]. (reversible) (No1), encoded by MGST1.
- 2-hydroxyestrone-4-S-glutathione => pmet_HMR_2073 in the mitochondria. (arm), encoded by MGST1 or GSTP1 or MGST2 or GSTT2 or GSTZ1 or GSTT2B or GSTM1 or GSTM3 or MGST3 or GSTO1 or GSTM4 or GSTA4 or GSTK1 or GSTM2.
- 2.8935e-08 prot_P10620 [extracellular] + pmet_HMR_2073 [mitochondria] => estrone-2,3-quinone [mitochondria] + GSH [mitochondria]. (No1), encoded by MGST1.
- 17beta-estradiol-3,4-quinone + GSH => pmet_HMR_2096 in the mitochondria. (arm), encoded by MGST1 or GSTP1 or MGST2 or GSTT2 or GSTZ1 or GSTT2B or GSTM1 or GSTM3 or MGST3 or GSTO1 or GSTM4 or GSTA4 or GSTK1 or GSTM2.
- 2.0276e-07 prot_P10620 [extracellular] + pmet_HMR_2096 [mitochondria] => 4-hydroxy-17beta-estradiol-2-S-glutathione [mitochondria]. (No1), encoded by MGST1.
- 4-hydroxy-17beta-estradiol-2-S-glutathione => pmet_HMR_2096_REV in the mitochondria. (reversible) (arm), encoded by MGST1 or GSTP1 or MGST2 or GSTT2 or GSTZ1 or GSTT2B or GSTM1 or GSTM3 or MGST3 or GSTO1 or GSTM4 or GSTA4 or GSTK1 or GSTM2.
- 2.8935e-08 prot_P10620 [extracellular] + pmet_HMR_2096_REV [mitochondria] => 17beta-estradiol-3,4-quinone [mitochondria] + GSH [mitochondria]. (reversible) (No1), encoded by MGST1.
- 17beta-estradiol-2,3-quinone + GSH => pmet_HMR_2107 in the mitochondria. (arm), encoded by MGST1 or GSTP1 or MGST2 or GSTT2 or GSTZ1 or GSTT2B or GSTM1 or GSTM3 or MGST3 or GSTO1 or GSTM4 or GSTA4 or GSTK1 or GSTM2.
- 2.0276e-07 prot_P10620 [extracellular] + pmet_HMR_2107 [mitochondria] => 2-hydroxy-17beta-estradiol-4-S-glutathione [mitochondria]. (No1), encoded by MGST1.
- 2-hydroxy-17beta-estradiol-4-S-glutathione => pmet_HMR_2107_REV in the mitochondria. (reversible) (arm), encoded by MGST1 or GSTP1 or MGST2 or GSTT2 or GSTZ1 or GSTT2B or GSTM1 or GSTM3 or MGST3 or GSTO1 or GSTM4 or GSTA4 or GSTK1 or GSTM2.
- 2.8935e-08 prot_P10620 [extracellular] + pmet_HMR_2107_REV [mitochondria] => 17beta-estradiol-2,3-quinone [mitochondria] + GSH [mitochondria]. (reversible) (No1), encoded by MGST1.
- 17beta-estradiol-2,3-quinone + GSH => pmet_HMR_2111 in the mitochondria. (arm), encoded by MGST1 or GSTP1 or MGST2 or GSTT2 or GSTZ1 or GSTT2B or GSTM1 or GSTM3 or MGST3 or GSTO1 or GSTM4 or GSTA4 or GSTK1 or GSTM2.
- 2.0276e-07 prot_P10620 [extracellular] + pmet_HMR_2111 [mitochondria] => 2-hydroxy-17beta-estradiol-1-S-glutathione [mitochondria]. (No1), encoded by MGST1.
- 2-hydroxy-17beta-estradiol-1-S-glutathione => pmet_HMR_2111_REV in the mitochondria. (reversible) (arm), encoded by MGST1 or GSTP1 or MGST2 or GSTT2 or GSTZ1 or GSTT2B or GSTM1 or GSTM3 or MGST3 or GSTO1 or GSTM4 or GSTA4 or GSTK1 or GSTM2.
- 2.8935e-08 prot_P10620 [extracellular] + pmet_HMR_2111_REV [mitochondria] => 17beta-estradiol-2,3-quinone [mitochondria] + GSH [mitochondria]. (reversible) (No1), encoded by MGST1.
- estrone-3,4-quinone + GSH => pmet_HMR_2084_REV in the mitochondria. (reversible) (arm), encoded by MGST1 or GSTP1 or MGST2 or GSTT2 or GSTZ1 or GSTT2B or GSTM1 or GSTM3 or MGST3 or GSTO1 or GSTM4 or GSTA4 or GSTK1 or GSTM2.
- 2.0276e-07 prot_P10620 [extracellular] + pmet_HMR_2084_REV [mitochondria] => 4-hydroxyestrone-2-S-glutathione [mitochondria]. (reversible) (No1), encoded by MGST1.
- 4-hydroxyestrone-2-S-glutathione => pmet_HMR_2084 in the mitochondria. (arm), encoded by MGST1 or GSTP1 or MGST2 or GSTT2 or GSTZ1 or GSTT2B or GSTM1 or GSTM3 or MGST3 or GSTO1 or GSTM4 or GSTA4 or GSTK1 or GSTM2.
- 2.8935e-08 prot_P10620 [extracellular] + pmet_HMR_2084 [mitochondria] => estrone-3,4-quinone [mitochondria] + GSH [mitochondria]. (No1), encoded by MGST1.
- 2.8935e-08 prot_P09211 [extracellular] + pmet_HMR_2084 [mitochondria] => estrone-3,4-quinone [mitochondria] + GSH [mitochondria]. (No2), encoded by GSTP1.
- 2.8935e-08 prot_Q99735 [extracellular] + pmet_HMR_2084 [mitochondria] => estrone-3,4-quinone [mitochondria] + GSH [mitochondria]. (No3), encoded by MGST2.
- 2.8935e-08 prot_O43708 [extracellular] + pmet_HMR_2084 [mitochondria] => estrone-3,4-quinone [mitochondria] + GSH [mitochondria]. (No4), encoded by GSTZ1.
- 2.8935e-08 prot_P0CG30 [extracellular] + pmet_HMR_2084 [mitochondria] => estrone-3,4-quinone [mitochondria] + GSH [mitochondria]. (No5), encoded by GSTT2B.
- 2.8935e-08 prot_P09488 [extracellular] + pmet_HMR_2084 [mitochondria] => estrone-3,4-quinone [mitochondria] + GSH [mitochondria]. (No6), encoded by GSTM1.
- 2.8935e-08 prot_P21266 [extracellular] + pmet_HMR_2084 [mitochondria] => estrone-3,4-quinone [mitochondria] + GSH [mitochondria]. (No7), encoded by GSTM3.
- 2.8935e-08 prot_O14880 [extracellular] + pmet_HMR_2084 [mitochondria] => estrone-3,4-quinone [mitochondria] + GSH [mitochondria]. (No8), encoded by MGST3.
- 2.8935e-08 prot_P78417 [extracellular] + pmet_HMR_2084 [mitochondria] => estrone-3,4-quinone [mitochondria] + GSH [mitochondria]. (No9), encoded by GSTO1.
- 2.8935e-08 prot_Q03013 [extracellular] + pmet_HMR_2084 [mitochondria] => estrone-3,4-quinone [mitochondria] + GSH [mitochondria]. (No10), encoded by GSTM4.
- 2.8935e-08 prot_O15217 [extracellular] + pmet_HMR_2084 [mitochondria] => estrone-3,4-quinone [mitochondria] + GSH [mitochondria]. (No11), encoded by GSTA4.
- 2.8935e-08 prot_Q9Y2Q3 [extracellular] + pmet_HMR_2084 [mitochondria] => estrone-3,4-quinone [mitochondria] + GSH [mitochondria]. (No12), encoded by GSTK1.
- 2.8935e-08 prot_P28161 [extracellular] + pmet_HMR_2084 [mitochondria] => estrone-3,4-quinone [mitochondria] + GSH [mitochondria]. (No13), encoded by GSTM2.
- 2.0276e-07 prot_P09211 [extracellular] + pmet_HMR_2084_REV [mitochondria] => 4-hydroxyestrone-2-S-glutathione [mitochondria]. (reversible) (No2), encoded by GSTP1.
- 2.0276e-07 prot_Q99735 [extracellular] + pmet_HMR_2084_REV [mitochondria] => 4-hydroxyestrone-2-S-glutathione [mitochondria]. (reversible) (No3), encoded by MGST2.
- 2.0276e-07 prot_O43708 [extracellular] + pmet_HMR_2084_REV [mitochondria] => 4-hydroxyestrone-2-S-glutathione [mitochondria]. (reversible) (No4), encoded by GSTZ1.
- 2.0276e-07 prot_P0CG30 [extracellular] + pmet_HMR_2084_REV [mitochondria] => 4-hydroxyestrone-2-S-glutathione [mitochondria]. (reversible) (No5), encoded by GSTT2B.
- 2.0276e-07 prot_P09488 [extracellular] + pmet_HMR_2084_REV [mitochondria] => 4-hydroxyestrone-2-S-glutathione [mitochondria]. (reversible) (No6), encoded by GSTM1.
- 2.0276e-07 prot_P21266 [extracellular] + pmet_HMR_2084_REV [mitochondria] => 4-hydroxyestrone-2-S-glutathione [mitochondria]. (reversible) (No7), encoded by GSTM3.
- 2.0276e-07 prot_O14880 [extracellular] + pmet_HMR_2084_REV [mitochondria] => 4-hydroxyestrone-2-S-glutathione [mitochondria]. (reversible) (No8), encoded by MGST3.
- 2.0276e-07 prot_P78417 [extracellular] + pmet_HMR_2084_REV [mitochondria] => 4-hydroxyestrone-2-S-glutathione [mitochondria]. (reversible) (No9), encoded by GSTO1.
- 2.0276e-07 prot_Q03013 [extracellular] + pmet_HMR_2084_REV [mitochondria] => 4-hydroxyestrone-2-S-glutathione [mitochondria]. (reversible) (No10), encoded by GSTM4.
- 2.0276e-07 prot_O15217 [extracellular] + pmet_HMR_2084_REV [mitochondria] => 4-hydroxyestrone-2-S-glutathione [mitochondria]. (reversible) (No11), encoded by GSTA4.
- 2.0276e-07 prot_Q9Y2Q3 [extracellular] + pmet_HMR_2084_REV [mitochondria] => 4-hydroxyestrone-2-S-glutathione [mitochondria]. (reversible) (No12), encoded by GSTK1.
- 2.0276e-07 prot_P28161 [extracellular] + pmet_HMR_2084_REV [mitochondria] => 4-hydroxyestrone-2-S-glutathione [mitochondria]. (reversible) (No13), encoded by GSTM2.
- 2.8935e-08 prot_P09211 [extracellular] + pmet_HMR_2111_REV [mitochondria] => 17beta-estradiol-2,3-quinone [mitochondria] + GSH [mitochondria]. (reversible) (No2), encoded by GSTP1.
- 2.8935e-08 prot_Q99735 [extracellular] + pmet_HMR_2111_REV [mitochondria] => 17beta-estradiol-2,3-quinone [mitochondria] + GSH [mitochondria]. (reversible) (No3), encoded by MGST2.
- 2.8935e-08 prot_O43708 [extracellular] + pmet_HMR_2111_REV [mitochondria] => 17beta-estradiol-2,3-quinone [mitochondria] + GSH [mitochondria]. (reversible) (No4), encoded by GSTZ1.
- 2.8935e-08 prot_P0CG30 [extracellular] + pmet_HMR_2111_REV [mitochondria] => 17beta-estradiol-2,3-quinone [mitochondria] + GSH [mitochondria]. (reversible) (No5), encoded by GSTT2B.
- 2.8935e-08 prot_P09488 [extracellular] + pmet_HMR_2111_REV [mitochondria] => 17beta-estradiol-2,3-quinone [mitochondria] + GSH [mitochondria]. (reversible) (No6), encoded by GSTM1.
- 2.8935e-08 prot_P21266 [extracellular] + pmet_HMR_2111_REV [mitochondria] => 17beta-estradiol-2,3-quinone [mitochondria] + GSH [mitochondria]. (reversible) (No7), encoded by GSTM3.
- 2.8935e-08 prot_O14880 [extracellular] + pmet_HMR_2111_REV [mitochondria] => 17beta-estradiol-2,3-quinone [mitochondria] + GSH [mitochondria]. (reversible) (No8), encoded by MGST3.
- 2.8935e-08 prot_P78417 [extracellular] + pmet_HMR_2111_REV [mitochondria] => 17beta-estradiol-2,3-quinone [mitochondria] + GSH [mitochondria]. (reversible) (No9), encoded by GSTO1.
- 2.8935e-08 prot_Q03013 [extracellular] + pmet_HMR_2111_REV [mitochondria] => 17beta-estradiol-2,3-quinone [mitochondria] + GSH [mitochondria]. (reversible) (No10), encoded by GSTM4.
- 2.8935e-08 prot_O15217 [extracellular] + pmet_HMR_2111_REV [mitochondria] => 17beta-estradiol-2,3-quinone [mitochondria] + GSH [mitochondria]. (reversible) (No11), encoded by GSTA4.
- 2.8935e-08 prot_Q9Y2Q3 [extracellular] + pmet_HMR_2111_REV [mitochondria] => 17beta-estradiol-2,3-quinone [mitochondria] + GSH [mitochondria]. (reversible) (No12), encoded by GSTK1.
- 2.8935e-08 prot_P28161 [extracellular] + pmet_HMR_2111_REV [mitochondria] => 17beta-estradiol-2,3-quinone [mitochondria] + GSH [mitochondria]. (reversible) (No13), encoded by GSTM2.
- 2.0276e-07 prot_P09211 [extracellular] + pmet_HMR_2111 [mitochondria] => 2-hydroxy-17beta-estradiol-1-S-glutathione [mitochondria]. (No2), encoded by GSTP1.
- 2.0276e-07 prot_Q99735 [extracellular] + pmet_HMR_2111 [mitochondria] => 2-hydroxy-17beta-estradiol-1-S-glutathione [mitochondria]. (No3), encoded by MGST2.
- 2.0276e-07 prot_O43708 [extracellular] + pmet_HMR_2111 [mitochondria] => 2-hydroxy-17beta-estradiol-1-S-glutathione [mitochondria]. (No4), encoded by GSTZ1.
- 2.0276e-07 prot_P0CG30 [extracellular] + pmet_HMR_2111 [mitochondria] => 2-hydroxy-17beta-estradiol-1-S-glutathione [mitochondria]. (No5), encoded by GSTT2B.
- 2.0276e-07 prot_P09488 [extracellular] + pmet_HMR_2111 [mitochondria] => 2-hydroxy-17beta-estradiol-1-S-glutathione [mitochondria]. (No6), encoded by GSTM1.
- 2.0276e-07 prot_P21266 [extracellular] + pmet_HMR_2111 [mitochondria] => 2-hydroxy-17beta-estradiol-1-S-glutathione [mitochondria]. (No7), encoded by GSTM3.
- 2.0276e-07 prot_O14880 [extracellular] + pmet_HMR_2111 [mitochondria] => 2-hydroxy-17beta-estradiol-1-S-glutathione [mitochondria]. (No8), encoded by MGST3.
- 2.0276e-07 prot_P78417 [extracellular] + pmet_HMR_2111 [mitochondria] => 2-hydroxy-17beta-estradiol-1-S-glutathione [mitochondria]. (No9), encoded by GSTO1.
- 2.0276e-07 prot_Q03013 [extracellular] + pmet_HMR_2111 [mitochondria] => 2-hydroxy-17beta-estradiol-1-S-glutathione [mitochondria]. (No10), encoded by GSTM4.
- 2.0276e-07 prot_O15217 [extracellular] + pmet_HMR_2111 [mitochondria] => 2-hydroxy-17beta-estradiol-1-S-glutathione [mitochondria]. (No11), encoded by GSTA4.
- 2.0276e-07 prot_Q9Y2Q3 [extracellular] + pmet_HMR_2111 [mitochondria] => 2-hydroxy-17beta-estradiol-1-S-glutathione [mitochondria]. (No12), encoded by GSTK1.
- 2.0276e-07 prot_P28161 [extracellular] + pmet_HMR_2111 [mitochondria] => 2-hydroxy-17beta-estradiol-1-S-glutathione [mitochondria]. (No13), encoded by GSTM2.
- 2.8935e-08 prot_P09211 [extracellular] + pmet_HMR_2107_REV [mitochondria] => 17beta-estradiol-2,3-quinone [mitochondria] + GSH [mitochondria]. (reversible) (No2), encoded by GSTP1.
- 2.8935e-08 prot_Q99735 [extracellular] + pmet_HMR_2107_REV [mitochondria] => 17beta-estradiol-2,3-quinone [mitochondria] + GSH [mitochondria]. (reversible) (No3), encoded by MGST2.
- 2.8935e-08 prot_O43708 [extracellular] + pmet_HMR_2107_REV [mitochondria] => 17beta-estradiol-2,3-quinone [mitochondria] + GSH [mitochondria]. (reversible) (No4), encoded by GSTZ1.
- 2.8935e-08 prot_P0CG30 [extracellular] + pmet_HMR_2107_REV [mitochondria] => 17beta-estradiol-2,3-quinone [mitochondria] + GSH [mitochondria]. (reversible) (No5), encoded by GSTT2B.
- 2.8935e-08 prot_P09488 [extracellular] + pmet_HMR_2107_REV [mitochondria] => 17beta-estradiol-2,3-quinone [mitochondria] + GSH [mitochondria]. (reversible) (No6), encoded by GSTM1.
- 2.8935e-08 prot_P21266 [extracellular] + pmet_HMR_2107_REV [mitochondria] => 17beta-estradiol-2,3-quinone [mitochondria] + GSH [mitochondria]. (reversible) (No7), encoded by GSTM3.
- 2.8935e-08 prot_O14880 [extracellular] + pmet_HMR_2107_REV [mitochondria] => 17beta-estradiol-2,3-quinone [mitochondria] + GSH [mitochondria]. (reversible) (No8), encoded by MGST3.
- 2.8935e-08 prot_P78417 [extracellular] + pmet_HMR_2107_REV [mitochondria] => 17beta-estradiol-2,3-quinone [mitochondria] + GSH [mitochondria]. (reversible) (No9), encoded by GSTO1.
- 2.8935e-08 prot_Q03013 [extracellular] + pmet_HMR_2107_REV [mitochondria] => 17beta-estradiol-2,3-quinone [mitochondria] + GSH [mitochondria]. (reversible) (No10), encoded by GSTM4.
- 2.8935e-08 prot_O15217 [extracellular] + pmet_HMR_2107_REV [mitochondria] => 17beta-estradiol-2,3-quinone [mitochondria] + GSH [mitochondria]. (reversible) (No11), encoded by GSTA4.
- 2.8935e-08 prot_Q9Y2Q3 [extracellular] + pmet_HMR_2107_REV [mitochondria] => 17beta-estradiol-2,3-quinone [mitochondria] + GSH [mitochondria]. (reversible) (No12), encoded by GSTK1.
- 2.8935e-08 prot_P28161 [extracellular] + pmet_HMR_2107_REV [mitochondria] => 17beta-estradiol-2,3-quinone [mitochondria] + GSH [mitochondria]. (reversible) (No13), encoded by GSTM2.
- 2.0276e-07 prot_P09211 [extracellular] + pmet_HMR_2107 [mitochondria] => 2-hydroxy-17beta-estradiol-4-S-glutathione [mitochondria]. (No2), encoded by GSTP1.
- 2.0276e-07 prot_Q99735 [extracellular] + pmet_HMR_2107 [mitochondria] => 2-hydroxy-17beta-estradiol-4-S-glutathione [mitochondria]. (No3), encoded by MGST2.
- 2.0276e-07 prot_O43708 [extracellular] + pmet_HMR_2107 [mitochondria] => 2-hydroxy-17beta-estradiol-4-S-glutathione [mitochondria]. (No4), encoded by GSTZ1.
- 2.0276e-07 prot_P0CG30 [extracellular] + pmet_HMR_2107 [mitochondria] => 2-hydroxy-17beta-estradiol-4-S-glutathione [mitochondria]. (No5), encoded by GSTT2B.
- 2.0276e-07 prot_P09488 [extracellular] + pmet_HMR_2107 [mitochondria] => 2-hydroxy-17beta-estradiol-4-S-glutathione [mitochondria]. (No6), encoded by GSTM1.
- 2.0276e-07 prot_P21266 [extracellular] + pmet_HMR_2107 [mitochondria] => 2-hydroxy-17beta-estradiol-4-S-glutathione [mitochondria]. (No7), encoded by GSTM3.
- 2.0276e-07 prot_O14880 [extracellular] + pmet_HMR_2107 [mitochondria] => 2-hydroxy-17beta-estradiol-4-S-glutathione [mitochondria]. (No8), encoded by MGST3.
- 2.0276e-07 prot_P78417 [extracellular] + pmet_HMR_2107 [mitochondria] => 2-hydroxy-17beta-estradiol-4-S-glutathione [mitochondria]. (No9), encoded by GSTO1.
- 2.0276e-07 prot_Q03013 [extracellular] + pmet_HMR_2107 [mitochondria] => 2-hydroxy-17beta-estradiol-4-S-glutathione [mitochondria]. (No10), encoded by GSTM4.
- 2.0276e-07 prot_O15217 [extracellular] + pmet_HMR_2107 [mitochondria] => 2-hydroxy-17beta-estradiol-4-S-glutathione [mitochondria]. (No11), encoded by GSTA4.
- 2.0276e-07 prot_Q9Y2Q3 [extracellular] + pmet_HMR_2107 [mitochondria] => 2-hydroxy-17beta-estradiol-4-S-glutathione [mitochondria]. (No12), encoded by GSTK1.
- 2.0276e-07 prot_P28161 [extracellular] + pmet_HMR_2107 [mitochondria] => 2-hydroxy-17beta-estradiol-4-S-glutathione [mitochondria]. (No13), encoded by GSTM2.
- 2.8935e-08 prot_P09211 [extracellular] + pmet_HMR_2096_REV [mitochondria] => 17beta-estradiol-3,4-quinone [mitochondria] + GSH [mitochondria]. (reversible) (No2), encoded by GSTP1.
- 2.8935e-08 prot_Q99735 [extracellular] + pmet_HMR_2096_REV [mitochondria] => 17beta-estradiol-3,4-quinone [mitochondria] + GSH [mitochondria]. (reversible) (No3), encoded by MGST2.
- 2.8935e-08 prot_O43708 [extracellular] + pmet_HMR_2096_REV [mitochondria] => 17beta-estradiol-3,4-quinone [mitochondria] + GSH [mitochondria]. (reversible) (No4), encoded by GSTZ1.
- 2.8935e-08 prot_P0CG30 [extracellular] + pmet_HMR_2096_REV [mitochondria] => 17beta-estradiol-3,4-quinone [mitochondria] + GSH [mitochondria]. (reversible) (No5), encoded by GSTT2B.
- 2.8935e-08 prot_P09488 [extracellular] + pmet_HMR_2096_REV [mitochondria] => 17beta-estradiol-3,4-quinone [mitochondria] + GSH [mitochondria]. (reversible) (No6), encoded by GSTM1.
- 2.8935e-08 prot_P21266 [extracellular] + pmet_HMR_2096_REV [mitochondria] => 17beta-estradiol-3,4-quinone [mitochondria] + GSH [mitochondria]. (reversible) (No7), encoded by GSTM3.
- 2.8935e-08 prot_O14880 [extracellular] + pmet_HMR_2096_REV [mitochondria] => 17beta-estradiol-3,4-quinone [mitochondria] + GSH [mitochondria]. (reversible) (No8), encoded by MGST3.
- 2.8935e-08 prot_P78417 [extracellular] + pmet_HMR_2096_REV [mitochondria] => 17beta-estradiol-3,4-quinone [mitochondria] + GSH [mitochondria]. (reversible) (No9), encoded by GSTO1.
- 2.8935e-08 prot_Q03013 [extracellular] + pmet_HMR_2096_REV [mitochondria] => 17beta-estradiol-3,4-quinone [mitochondria] + GSH [mitochondria]. (reversible) (No10), encoded by GSTM4.
- 2.8935e-08 prot_O15217 [extracellular] + pmet_HMR_2096_REV [mitochondria] => 17beta-estradiol-3,4-quinone [mitochondria] + GSH [mitochondria]. (reversible) (No11), encoded by GSTA4.
- 2.8935e-08 prot_Q9Y2Q3 [extracellular] + pmet_HMR_2096_REV [mitochondria] => 17beta-estradiol-3,4-quinone [mitochondria] + GSH [mitochondria]. (reversible) (No12), encoded by GSTK1.
- 2.8935e-08 prot_P28161 [extracellular] + pmet_HMR_2096_REV [mitochondria] => 17beta-estradiol-3,4-quinone [mitochondria] + GSH [mitochondria]. (reversible) (No13), encoded by GSTM2.
- 2.0276e-07 prot_P09211 [extracellular] + pmet_HMR_2096 [mitochondria] => 4-hydroxy-17beta-estradiol-2-S-glutathione [mitochondria]. (No2), encoded by GSTP1.
- 2.0276e-07 prot_Q99735 [extracellular] + pmet_HMR_2096 [mitochondria] => 4-hydroxy-17beta-estradiol-2-S-glutathione [mitochondria]. (No3), encoded by MGST2.
- 2.0276e-07 prot_O43708 [extracellular] + pmet_HMR_2096 [mitochondria] => 4-hydroxy-17beta-estradiol-2-S-glutathione [mitochondria]. (No4), encoded by GSTZ1.
- 2.0276e-07 prot_P0CG30 [extracellular] + pmet_HMR_2096 [mitochondria] => 4-hydroxy-17beta-estradiol-2-S-glutathione [mitochondria]. (No5), encoded by GSTT2B.
- 2.0276e-07 prot_P09488 [extracellular] + pmet_HMR_2096 [mitochondria] => 4-hydroxy-17beta-estradiol-2-S-glutathione [mitochondria]. (No6), encoded by GSTM1.
- 2.0276e-07 prot_P21266 [extracellular] + pmet_HMR_2096 [mitochondria] => 4-hydroxy-17beta-estradiol-2-S-glutathione [mitochondria]. (No7), encoded by GSTM3.
- 2.0276e-07 prot_O14880 [extracellular] + pmet_HMR_2096 [mitochondria] => 4-hydroxy-17beta-estradiol-2-S-glutathione [mitochondria]. (No8), encoded by MGST3.